AGORA2 Acinetobacter baumannii AB405E4: Cholesterol metabolism
Organism: Acinetobacter baumannii AB405E4
3 reactions and 2 genes.

1. Dimethylallyltranstransferase, EC 2.5.1.1
   Dimethylallyl diphosphate + Isopentenyl diphosphate -> Geranyl diphosphate + Diphosphate  (cytosol)
   Genes: unknown genes and B822_RS0116740 and unknown gene
   Rhea 22411; KEGG R01658; MetaNetX MNXR97512

2. Geranyltranstransferase, EC 2.5.1.10
   Geranyl diphosphate + Isopentenyl diphosphate -> Farnesyl diphosphate + Diphosphate  (cytosol)
   Genes: unknown genes and B822_RS0116740 and unknown gene
   Rhea 19364; KEGG R02003; MetaNetX MNXR99634

3. Farnesyltranstransferase (Trans, Trans, Cis-Geranylgeranyl Diphosphate-Generating), EC 2.5.1.-
   Farnesyl diphosphate + Isopentenyl diphosphate -> Diphosphate + trans,trans,cis-Geranylgeranyl diphosphate  (cytosol)
   Genes: B822_RS0107365
   MetaNetX MNXR99666